E. coli iJR904 (bioasp/meneco-pp): Nucleotide Salvage Pathway
Organism: an organism or community that the file does not name
111 reactions.
The model file names no subsystems; reactions are grouped by the subsystem or pathway that their identifiers have in BiGG, VMH, KEGG or MetaCyc, so a group may be only a fragment of its pathway.

- 2',3'-Cyclic UMP + H2O → 3 UMP C9H11N2O9P + H+ in the periplasm. 2',3'-cyclic-nucleotide phosphodiesterase (UMP) (periplasm) (EC 3.1.4.16), no gene assigned.
- 3 UMP C9H11N2O9P + H2O → Phosphate + Uridine in the periplasm. 3'-nucleotidase (UMP) (periplasm) (EC 3.1.3.6), no gene assigned.
- 2',3'-Cyclic CMP + H2O → 3 CMP C9H12N3O8P + H+ in the periplasm. 2',3'-cyclic-nucleotide phosphodiesterase (CMP) (periplasm) (EC 3.1.4.16), no gene assigned.
- 2',3'-Cyclic GMP + H2O → Guanosine 3 phosphate C10H12N5O8P + H+ in the periplasm. 2',3'-cyclic-nucleotide phosphodiesterase (GMP) (periplasm) (EC 3.1.4.16), no gene assigned.
- Guanosine 3 phosphate C10H12N5O8P + H2O → Guanosine + Phosphate in the periplasm. 3'-nucleotidase (GMP) (periplasm) (EC 3.1.3.6), no gene assigned.
- 3 AMP C10H12N5O7P + H2O → Adenosine + Phosphate in the periplasm. 3'-nucleotidase (AMP) (periplasm) (EC 3.1.3.6), no gene assigned.
- AMP C10H12N5O7P + GTP C10H12N5O14P3 ⇌ ADP C10H12N5O10P2 + GDP C10H12N5O11P2 in the cytosol. Adentylate kinase (GTP) (EC 2.7.4.10, 2.7.4.4), no gene assigned.
- ATP C10H12N5O13P3 → CAMP C10H11N5O6P + Diphosphate in the cytosol. Adenylate cyclase (EC 4.6.1.1), no gene assigned.
- ADPribose C15H21N5O14P2 + H2O → 2 H+ + Alpha-D-Ribose 5-phosphate + AMP C10H12N5O7P in the cytosol. ADPribose diphosphatase (EC 3.6.1.13), no gene assigned.
- AMP C10H12N5O7P + H2O → Alpha-D-Ribose 5-phosphate + Adenine in the cytosol. AMP nucleosidase (EC 3.2.2.4), no gene assigned.
- Adenine + H+ + H2O → Hypoxanthine + Ammonium in the cytosol. Adenine deaminase (EC 3.5.4.2), no gene assigned.
- H2O + Hypoxanthine + NAD+ → H+ + Xanthine + NADH in the cytosol. Hypoxanthine dehydrogenase (EC 1.17.1.4), no gene assigned.
- Phosphate + Xanthosine ⇌ Alpha-D-Ribose 1-phosphate + Xanthine in the cytosol. Purine-nucleoside phosphorylase (Xanthosine) (EC 2.4.2.-, 2.4.2.1), no gene assigned.
- Adenosine + Phosphate ⇌ Alpha-D-Ribose 1-phosphate + Adenine in the cytosol. Purine-nucleoside phosphorylase (Adenosine) (EC 2.4.2.1), no gene assigned.
- Adenine + 5-Phospho-alpha-D-ribose 1-diphosphate → Diphosphate + AMP C10H12N5O7P in the cytosol. Adenine phosphoribosyltransferase (EC 2.4.2.7, 2.4.2.8), no gene assigned.
- dad-2 + Phosphate ⇌ Adenine + 2-Deoxy-D-ribose 1-phosphate in the cytosol. Purine-nucleoside phosphorylase (Deoxyadenosine) (EC 2.4.2.1), no gene assigned.
- Deoxyuridine + Phosphate ⇌ Uracil + 2-Deoxy-D-ribose 1-phosphate in the cytosol. Deoxyuridine phosphorylase (EC 2.4.2.1, 2.4.2.2, 2.4.2.3), no gene assigned.
- Phosphate + Thymidine C10H14N2O5 ⇌ Thymine C5H6N2O2 + 2-Deoxy-D-ribose 1-phosphate in the cytosol. Thymidine phosphorylase (EC 2.4.2.2, 2.4.2.4), no gene assigned.
- 5,6-dihydrouracil + NAD+ ⇌ H+ + Uracil + NADH in the cytosol. Dihydrouracil dehydrogenase (NAD) (EC 1.3.1.1), no gene assigned.
- Phosphate + Uridine ⇌ Alpha-D-Ribose 1-phosphate + Uracil in the cytosol. Pyrimidine-nucleoside phosphorylase (uracil) (EC 2.4.2.2, 2.4.2.3), no gene assigned.
- Guanosine + Phosphate ⇌ Alpha-D-Ribose 1-phosphate + Guanine in the cytosol. Purine-nucleoside phosphorylase (Guanosine) (EC 2.4.2.1, 2.4.2.15), no gene assigned.
- Guanine + H+ + H2O → Xanthine + Ammonium in the cytosol. Guanine deaminase (EC 3.5.4.3), no gene assigned.
- H2O + NAD+ + Xanthine → Urate C5H4N4O3 + H+ + NADH in the cytosol. Xanthine dehydrogenase (EC 1.17.1.4), no gene assigned.
- 5-Phospho-alpha-D-ribose 1-diphosphate + Xanthine → Diphosphate + Xanthosine 5'-phosphate in the cytosol. Xanthine phosphoribosyltransferase (EC 2.4.2.22, 2.4.2.8), no gene assigned.
- Guanine + 5-Phospho-alpha-D-ribose 1-diphosphate → GMP C10H12N5O8P + Diphosphate in the cytosol. Guanine phosphoribosyltransferase (EC 2.4.2.22, 2.4.2.7, 2.4.2.8), no gene assigned.
- ATP C10H12N5O13P3 + GMP C10H12N5O8P ⇌ ADP C10H12N5O10P2 + GDP C10H12N5O11P2 in the cytosol. Guanylate kinase (GMP:ATP) (EC 2.7.4.8), no gene assigned.
- GMP C10H12N5O8P + H2O → Guanosine + Phosphate in the cytosol. 5'-nucleotidase (GMP) (EC 3.1.3.5), no gene assigned.
- Inosine + Phosphate ⇌ Hypoxanthine + Alpha-D-Ribose 1-phosphate in the cytosol. Purine-nucleoside phosphorylase (Inosine) (EC 2.4.2.1, 2.4.2.15), no gene assigned.
- H+ + NADH + O2 + Uracil → Ureidoacrylate peracid + NAD+ in the cytosol. Pyrimidine oxygenase, no gene assigned.
- H2O + Ureidoacrylate peracid → H+ + Carbamate + Peroxyaminoacrylate in the cytosol. Peroxyureidoacrylate hydrolase (EC 3.5.1.110), no gene assigned.
- NADH + Peroxyaminoacrylate → H2O + 3-Aminoacrylate + NAD+ in the cytosol. Peroxyaminoacrylate reductase, no gene assigned.
- 3-Aminoacrylate + H+ + H2O → Ammonium + Malonate semialdehyde in the cytosol. 3-aminoacrylate hydrolase (EC 3.5.1.-), no gene assigned.
- H+ + Malonate semialdehyde + NADPH → NADP+ + 3-Hydroxypropanoate in the cytosol. Malonic semialdehyde reductase (EC 1.1.1.-, 1.1.1.298), no gene assigned.
- 5-Phospho-alpha-D-ribose 1-diphosphate + Uracil → UMP C9H11N2O9P + Diphosphate in the cytosol. Uracil phosphoribosyltransferase (EC 2.4.2.9), no gene assigned.
- H2O + UMP C9H11N2O9P → Uridine + Phosphate in the cytosol. 5'-nucleotidase (UMP) (EC 3.1.3.5), no gene assigned.
- GTP C10H12N5O14P3 + Uridine → H+ + UMP C9H11N2O9P + GDP C10H12N5O11P2 in the cytosol. Uridine kinase (GTP:Uridine) (EC 2.7.1.48), no gene assigned.
- P1,P4-Bis(5'-adenosyl) tetraphosphate + H2O → 2 ADP C10H12N5O10P2 + 2 H+ in the cytosol. Ap4A hydrolase (EC 3.6.1.41), no gene assigned.
- P1,P5-Bis(5'-adenosyl) pentaphosphate + H2O → ATP C10H12N5O13P3 + ADP C10H12N5O10P2 + 2 H+ in the cytosol. Ap5A hydrolase (EC 3.6.1.61), no gene assigned.
- ATP C10H12N5O13P3 + H+ + H2O → ITP C10H11N4O14P3 + Ammonium in the cytosol. ATP amine hydrolysis (spontaneous) (EC 3.5.4.17, 3.5.4.18), no gene assigned.
- AMP C10H12N5O7P + ITP C10H11N4O14P3 ⇌ ADP C10H12N5O10P2 + IDP C10H11N4O11P2 in the cytosol. Adentylate kinase (ITP), no gene assigned.
- H2O + ITP C10H11N4O14P3 → H+ + Phosphate + IDP C10H11N4O11P2 in the cytosol. Nucleoside-triphosphatase (ITP) (EC 3.6.1, 3.6.1.5), no gene assigned.
- P1,P4-Bis(5'-guanosyl) tetraphosphate + H2O → 2 H+ + 2 GDP C10H12N5O11P2 in the cytosol. Gp4G hydrolase, no gene assigned.
- GTP C10H12N5O14P3 + H+ + H2O → XTP + Ammonium in the cytosol. GTP amine hydrolysis (spontaneous), no gene assigned.
- H2O + XTP → XDP + H+ + Phosphate in the cytosol. Nucleoside-triphosphatase (XTP) (EC 3.6.1), no gene assigned.
- H2O + XTP → H+ + Diphosphate + Xanthosine 5'-phosphate in the cytosol. Nucleoside triphosphate pyrophosphorylase (xtp) (EC 3.6.1.-, 3.6.1.66), no gene assigned.
- GTP C10H12N5O14P3 → 3',5'-Cyclic GMP + Diphosphate in the cytosol. Guanylate cyclase (EC 4.6.1.1, 4.6.1.2), no gene assigned.
- ATP C10H12N5O13P3 + GDP C10H12N5O11P2 ⇌ ADP C10H12N5O10P2 + GTP C10H12N5O14P3 in the cytosol. Nucleoside-diphosphate kinase (ATP:GDP) (EC 2.7.4.6), no gene assigned.
- ATP C10H12N5O13P3 + H+ + Nicotinate D-ribonucleotide ⇌ Deamino-NAD+ + Diphosphate in the cytosol. Nicotinate-nucleotide adenylyltransferase (EC 2.7.7.1, 2.7.7.18), no gene assigned.
- H2O + Xanthosine 5'-phosphate → Xanthosine + Phosphate in the periplasm. 5'-nucleotidase (XMP) (EC 3.1.3.5), no gene assigned.
- H2O + IMP C10H11N4O8P → Inosine + Phosphate in the periplasm. 5'-nucleotidase (IMP) (EC 3.1.3.5, 3.1.3.99), no gene assigned.
- DIMP C10H12N4O7P + H2O → Deoxyinosine + Phosphate in the cytosol. 5'-nucleotidase (dIMP), no gene assigned.
- DIMP C10H12N4O7P + H2O → Phosphate + Deoxyinosine in the periplasm. 5'-nucleotidase (dIMP) (periplasm), no gene assigned.
- DUMP C9H11N2O8P + H2O → Phosphate + Deoxyuridine in the periplasm. 5'-nucleotidase (dUMP) (EC 3.1.3.5, 3.1.3.89), no gene assigned.
- H2O + UMP C9H11N2O9P → Phosphate + Uridine in the periplasm. 5'-nucleotidase (UMP) (EC 3.1.3.5), no gene assigned.
- DCMP C9H12N3O7P + H2O → Phosphate + Deoxycytidine in the periplasm. 5'-nucleotidase (dCMP) (EC 3.1.3.5, 3.1.3.89), no gene assigned.
- CMP C9H12N3O8P + H2O → Phosphate + Cytidine in the periplasm. 5'-nucleotidase (CMP) (EC 3.1.3.5, 3.1.3.91), no gene assigned.
- DTMP C10H13N2O8P + H2O → Thymidine C10H14N2O5 + Phosphate in the periplasm. 5'-nucleotidase (dTMP) (EC 3.1.3.35, 3.1.3.5, 3.1.3.89), no gene assigned.
- DAMP C10H12N5O6P + H2O → Phosphate + dad-2 in the periplasm. 5'-nucleotidase (dAMP) (EC 3.1.3.5, 3.1.3.89), no gene assigned.
- AMP C10H12N5O7P + H2O → Adenosine + Phosphate in the cytosol. 5'-nucleotidase (AMP) (EC 3.1.3.5), no gene assigned.
- Adenosine + H+ + H2O → Inosine + Ammonium in the cytosol. Adenosine deaminase (EC 3.5.4.4), no gene assigned.
- H2O + Inosine → Hypoxanthine + rib-D in the cytosol. Inosine hydrolase (EC 3.2.2.1, 3.2.2.2, 3.2.2.8), no gene assigned.
- ATP C10H12N5O13P3 + Inosine → IMP C10H11N4O8P + ADP C10H12N5O10P2 + H+ in the cytosol. Insosine kinase (EC 2.7.1.73), no gene assigned.
- Adenosine + ATP C10H12N5O13P3 → ADP C10H12N5O10P2 + H+ + AMP C10H12N5O7P in the cytosol. Adenosine kinase (EC 2.7.1.20, 2.7.1.74), no gene assigned.
- AMP C10H12N5O7P + H2O → Adenosine + Phosphate in the periplasm. 5'-nucleotidase (AMP) (EC 3.1.3.5), no gene assigned.
- DGMP C10H12N5O7P + H2O → Phosphate + Deoxyguanosine in the periplasm. 5'-nucleotidase (dGMP) (EC 3.1.3.5, 3.1.3.89), no gene assigned.
- GMP C10H12N5O8P + H2O → Guanosine + Phosphate in the periplasm. 5'-nucleotidase (GMP) (EC 3.1.3.5), no gene assigned.
- GTP C10H12N5O14P3 + H2O → H+ + Phosphate + GDP C10H12N5O11P2 in the cytosol. Nucleoside-triphosphatase (GTP) (EC 3.6.1.15, 3.6.1.5, 3.6.5.1), no gene assigned.
- GTP C10H12N5O14P3 + H2O → GDP C10H12N5O11P2 + Phosphate + H+ in the periplasm. Nucleoside-triphosphatase (GTP) (periplasm) (EC 3.6.1.15, 3.6.1.5, 3.6.5.1), no gene assigned.
- CTP C9H12N3O14P3 + H2O → H+ + Phosphate + CDP C9H12N3O11P2 in the cytosol. Nucleoside-triphosphatase (CTP) (EC 3.6.1.15, 3.6.1.5), no gene assigned.
- CDP C9H12N3O11P2 + Glutaredoxin (reduced) → DCDP C9H12N3O10P2 + H2O + Glutaredoxin (oxidized) in the cytosol. Ribonucleoside-diphosphate reductase (CDP) (glutaredoxin), no gene assigned.
- ATP C10H12N5O13P3 + DCMP C9H12N3O7P ⇌ ADP C10H12N5O10P2 + DCDP C9H12N3O10P2 in the cytosol. Cytidylate kinase (dCMP) (EC 2.7.4.13, 2.7.4.14, 2.7.4.25), no gene assigned.
- ATP C10H12N5O13P3 + DCDP C9H12N3O10P2 ⇌ ADP C10H12N5O10P2 + DCTP C9H12N3O13P3 in the cytosol. Nucleoside-diphosphate kinase (ATP:dCDP) (EC 2.7.4.6), no gene assigned.
- DCTP C9H12N3O13P3 + H+ + H2O → Ammonium + DUTP C9H11N2O14P3 in the cytosol. DCTP deaminase (EC 3.5.4.13), no gene assigned.
- DUTP C9H11N2O14P3 + H2O → DUMP C9H11N2O8P + H+ + Diphosphate in the cytosol. DUTP diphosphatase (EC 3.6.1.-, 3.6.1.23, 3.6.1.9), no gene assigned.
- DUMP C9H11N2O8P + H2O → Phosphate + Deoxyuridine in the cytosol. 5'-nucleotidase (dUMP) (EC 3.1.3.5, 3.1.3.89), no gene assigned.
- ATP C10H12N5O13P3 + Deoxyuridine → DUMP C9H11N2O8P + ADP C10H12N5O10P2 + H+ in the cytosol. Deoxyuridine kinase (ATP:Deoxyuridine) (EC 2.7.1.145, 2.7.1.21), no gene assigned.
- DUMP C9H11N2O8P + 5,10-Methylenetetrahydrofolate → 7,8-Dihydrofolate + DTMP C10H13N2O8P in the cytosol. Thymidylate synthase (EC 2.1.1.45), no gene assigned.
- ATP C10H12N5O13P3 + DTMP C10H13N2O8P ⇌ ADP C10H12N5O10P2 + DTDP C10H13N2O11P2 in the cytosol. DTMP kinase (EC 2.7.4.12, 2.7.4.13, 2.7.4.9), no gene assigned.
- ATP C10H12N5O13P3 + DTDP C10H13N2O11P2 ⇌ ADP C10H12N5O10P2 + DTTP C10H13N2O14P3 in the cytosol. Nucleoside-diphosphate kinase (ATP:dTDP) (EC 2.7.4.6), no gene assigned.
- DTTP C10H13N2O14P3 + H2O → H+ + DTMP C10H13N2O8P + Diphosphate in the cytosol. Nucleoside triphosphate pyrophosphorylase (dttp) (EC 3.6.1.19, 3.6.1.9), no gene assigned.
- ATP C10H12N5O13P3 + DUDP C9H11N2O11P2 ⇌ ADP C10H12N5O10P2 + DUTP C9H11N2O14P3 in the cytosol. Nucleoside-diphosphate kinase (ATP:dUDP) (EC 2.7.4.6), no gene assigned.
- DCTP C9H12N3O13P3 + H2O → H+ + Diphosphate + DCMP C9H12N3O7P in the cytosol. Nucleoside triphosphate pyrophosphorylase (dctp) (EC 3.6.1.12, 3.6.1.65, 3.6.1.9), no gene assigned.
- DCMP C9H12N3O7P + H2O → Deoxycytidine + Phosphate in the cytosol. 5'-nucleotidase (dCMP) (EC 3.1.3.5, 3.1.3.89), no gene assigned.
- Deoxycytidine + H+ + H2O → Ammonium + Deoxyuridine in the cytosol. Deoxycytidine deaminase (EC 3.5.4.5), no gene assigned.
- GTP C10H12N5O14P3 + H2O → H+ + GMP C10H12N5O8P + Diphosphate in the cytosol. Nucleoside triphosphate pyrophosphorylase (gtp) (EC 3.6.1.-, 3.6.1.8, 3.6.1.9), no gene assigned.
- CTP C9H12N3O14P3 + H2O → H+ + Diphosphate + CMP C9H12N3O8P in the cytosol. Nucleoside triphosphate pyrophosphorylase (ctp) (EC 3.6.1.65, 3.6.1.8, 3.6.1.9), no gene assigned.
- CMP C9H12N3O8P + H2O → Cytosine + Alpha-D-Ribose 5-phosphate in the cytosol. CMP nucleosidase (EC 3.2.2.10), no gene assigned.
- Cytosine + H+ + H2O → Ammonium + Uracil in the cytosol. Cytosine deaminase (EC 3.5.4.1), no gene assigned.
- CMP C9H12N3O8P + H2O → Phosphate + Cytidine in the cytosol. 5'-nucleotidase (CMP) (EC 3.1.3.5, 3.1.3.91), no gene assigned.
- Cytidine + H+ + H2O → Uridine + Ammonium in the cytosol. Cytidine deaminase (EC 3.5.4.5), no gene assigned.
- Cytidine + GTP C10H12N5O14P3 → H+ + CMP C9H12N3O8P + GDP C10H12N5O11P2 in the cytosol. Cytidine kinase (GTP) (EC 2.7.1.213, 2.7.1.48), no gene assigned.
- ATP C10H12N5O13P3 + H2O → H+ + Diphosphate + AMP C10H12N5O7P in the cytosol. Nucleoside triphosphate pyrophosphorylase (atp) (EC 3.6.1.8, 3.6.1.9), no gene assigned.
- H2O + UTP C9H11N2O15P3 → H+ + UMP C9H11N2O9P + Diphosphate in the cytosol. Nucleoside triphosphate pyrophosphorylase (utp) (EC 3.6.1.8, 3.6.1.9), no gene assigned.
- GTP C10H12N5O14P3 + H2O → Guanosine + Inorganic triphosphate in the cytosol. Nucleoside triphosphate tripolyhydrolase, no gene assigned.
- ADP C10H12N5O10P2 + Reduced thioredoxin → H2O + Oxidized thioredoxin + DADP C10H12N5O9P2 in the cytosol. Ribonucleoside-diphosphate reductase (ADP) (EC 1.17.4.1), no gene assigned.
- ATP C10H12N5O13P3 + DAMP C10H12N5O6P ⇌ ADP C10H12N5O10P2 + DADP C10H12N5O9P2 in the cytosol. Deoxyadenylate kinase (EC 2.7.4.11, 2.7.4.13, 2.7.4.3), no gene assigned.
- ADP C10H12N5O10P2 + Glutaredoxin (reduced) → H2O + DADP C10H12N5O9P2 + Glutaredoxin (oxidized) in the cytosol. Ribonucleoside-diphosphate reductase (ADP) (glutaredoxin), no gene assigned.
- GDP C10H12N5O11P2 + Reduced thioredoxin → H2O + DGDP C10H12N5O10P2 + Oxidized thioredoxin in the cytosol. Ribonucleoside-diphosphate reductase (GDP) (EC 1.17.4.1), no gene assigned.
- ATP C10H12N5O13P3 + DGMP C10H12N5O7P ⇌ ADP C10H12N5O10P2 + DGDP C10H12N5O10P2 in the cytosol. Deoxyguanylate kinase (dGMP:ATP) (EC 2.7.4.12, 2.7.4.13, 2.7.4.8), no gene assigned.
- ATP C10H12N5O13P3 + DGDP C10H12N5O10P2 ⇌ ADP C10H12N5O10P2 + DGTP C10H12N5O13P3 in the cytosol. Nucleoside-diphosphate kinase (ATP:dGDP) (EC 2.7.4.6), no gene assigned.
- DGTP C10H12N5O13P3 + H2O → DGMP C10H12N5O7P + H+ + Diphosphate in the cytosol. Nucleoside triphosphate pyrophosphorylase (dgtp) (EC 3.6.1.-, 3.6.1.19, 3.6.1.9), no gene assigned.
- DGTP C10H12N5O13P3 + H2O → Deoxyguanosine + Inorganic triphosphate in the cytosol. Nucleoside triphosphate tripolyhydrolase (EC 3.1.5.1), no gene assigned.
- Glutaredoxin (reduced) + UDP C9H11N2O12P2 → H2O + Glutaredoxin (oxidized) + DUDP C9H11N2O11P2 in the cytosol. Ribonucleoside-diphosphate reductase (UDP) (glutaredoxin), no gene assigned.
- ATP C10H12N5O13P3 + 2 Flavodoxin reduced + 2 H+ → 2 Flavodoxin semi oxidized + H2O + DATP C10H12N5O12P3 in the cytosol. Ribonucleoside-triphosphate reductase (ATP) (flavodoxin), no gene assigned.
- DATP C10H12N5O12P3 + H2O → H+ + DAMP C10H12N5O6P + Diphosphate in the cytosol. Nucleoside triphosphate pyrophosphorylase (datp) (EC 3.6.1.19, 3.6.1.9), no gene assigned.
- DAMP C10H12N5O6P + H2O → Phosphate + dad-2 in the cytosol. 5'-nucleotidase (dAMP) (EC 3.1.3.5, 3.1.3.89), no gene assigned.
- dad-2 + H+ + H2O → Deoxyinosine + Ammonium in the cytosol. Deoxyadenosine deaminase (EC 3.5.4.4), no gene assigned.
- 2 Flavodoxin reduced + GTP C10H12N5O14P3 + 2 H+ → 2 Flavodoxin semi oxidized + H2O + DGTP C10H12N5O13P3 in the cytosol. Ribonucleoside-triphosphate reductase (GTP) (flavodoxin), no gene assigned.
- CTP C9H12N3O14P3 + 2 Flavodoxin reduced + 2 H+ → 2 Flavodoxin semi oxidized + H2O + DCTP C9H12N3O13P3 in the cytosol. Ribonucleoside-triphosphate reductase (CTP) (flavodoxin), no gene assigned.
- ATP C10H12N5O13P3 + Thymidine C10H14N2O5 → ADP C10H12N5O10P2 + H+ + DTMP C10H13N2O8P in the cytosol. Thymidine kinase (ATP:thymidine) (EC 2.7.1.145, 2.7.1.21), no gene assigned.
- H2O + Xanthosine → Xanthine + rib-D in the cytosol. Xanthosine hydrolase (EC 3.2.2.1), no gene assigned.